Pantoea.dispersa_11_model (LanCong07/maize): Transport, extracellular
Organism: Pantoea dispersa
11 reactions.
The model file names no subsystems; reactions are grouped by the subsystem or pathway that their identifiers have in BiGG, VMH, KEGG or MetaCyc, so a group may be only a fragment of its pathway.

- Benzoate [extracellular space] ⇌ Benzoate [cytosol]. Benzoate transport (diffusion), spontaneous (no gene). Rhea 32811, 32812; MetaNetX MNXR96370.
- CO2 [extracellular space] ⇌ CO2 [cytosol]. CO2 transporter via diffusion, spontaneous (no gene). MetaNetX MNXR96810.
- H2O [extracellular space] ⇌ H2O [cytosol]. H2O transport via diffusion, spontaneous (no gene). Rhea 29667, 29668; MetaNetX MNXR98641.
- H+ [extracellular space] + L-Methionine [extracellular space] → H+ [cytosol] + L-Methionine [cytosol]. L methionine reversible transport via proton symport, no gene assigned. MetaNetX MNXR101490.
- H+ [extracellular space] + NMN [extracellular space] → H+ [cytosol] + NMN [cytosol]. Nmntp, no gene assigned. MetaNetX MNXR101973.
- H+ [extracellular space] + (R)-Pantothenate [extracellular space] → H+ [cytosol] + (R)-Pantothenate [cytosol]. Pantothenate reversible transport via proton symport, no gene assigned. MetaNetX MNXR103053.
- H+ [extracellular space] + L-Proline [extracellular space] → H+ [cytosol] + L-Proline [cytosol]. L proline reversible transport via proton symport, no gene assigned. Rhea 28963, 28964; MetaNetX MNXR103211.
Boundary reactions, extracellular space, both ways: L-Lysine; O2; Octadecenoate (n-C18:1).
Boundary reactions, cytosol, both ways: L-Citrulline.